AGORA2 Helicobacter pylori Hp P 26: Vitamin B12 metabolism
Organism: Helicobacter pylori Hp P 26
10 reactions and 1 gene.
Reactions are grouped by the subsystem they have in other AGORA2 strains.

1. Cobinamide adenyltransferase (CBIAT), EC 2.5.1.17
   ATP + Cobinamide + H+ ⇌ Adenosyl cobinamide + triphosphate(5-)  (cytoplasm)
   MetaNetX MNXR81868

2. Adenosyl cobinamide kinase (ADOCBIK), EC 2.7.1.156
   Adenosyl cobinamide + ATP → Adenosyl cobinamide phosphate + ADP + H+  (cytoplasm)
   MetaNetX MNXR81559

3. Adenosyl cobinamide phosphate guanyltransferase (ACBIPGT), EC 2.7.1.156
   Adenosyl cobinamide phosphate + GTP + H+ → Adenosine-GDP-cobinamide + Diphosphate  (cytoplasm)
   MetaNetX MNXR356

4. Adenosylcobalamin 5-phosphate synthase (ADOCBLS), EC 3.1.3.73
   Adenosine-GDP-cobinamide + N1-(alpha-D-ribosyl)-5,6-dimethylbenzimidazole → Adenosylcobalamin + GMP + H+  (cytoplasm)
   MetaNetX MNXR81563

5. Oxygen Independent coproporphyrinogen-III oxidase (CPPPGO2), EC 1.3.99.22
   2 S-Adenosyl-L-methionine + Coproporphyrinogen III → 2 CO2 + 2 5-Deoxyadenosine + 2 L-methionine + Protoporphyrinogen IX  (cytoplasm)
   Genes: AYS55_RS06155
   MetaNetX MNXR1273

6. protoporphyrinogen oxidase (anaerobic) (PPPGO3), EC 1.3.3.4
   3 Fumarate + Protoporphyrinogen IX → Protoporphyrin + 3 Succinate  (cytoplasm)
   MetaNetX MNXR69778

7. alpha-ribazole 5-phosphate phosphatase (RZ5PP), EC 3.1.3.-
   N1-(5-Phospho-alpha-D-ribosyl)-5,6-dimethylbenzimidazole + H2O → phosphate + N1-(alpha-D-ribosyl)-5,6-dimethylbenzimidazole  (cytoplasm)
   MetaNetX MNXR4671

8. uroporphyrinogen methyltransferase (UPP3MT), EC 2.1.1.107
   2 S-Adenosyl-L-methionine + Uroporphyrinogen III → 2 S-Adenosyl-L-homocysteine + dihydrosirohydrochlorin + H+  (cytoplasm)
   MetaNetX MNXR5286

9. sirohydrochlorin dehydrogenase (NAD) (SHCHD2), EC 1.3.1.76, 2.1.1.107
   dihydrosirohydrochlorin + NAD+ → H+ + NADH + sirohydrochlorin  (cytoplasm)
   MetaNetX MNXR69898

10. sirohydrochlorin ferrochelatase (SHCHF), EC 2.1.1.107, 1.3.1.76, 4.99.1.4
   Fe2+ + sirohydrochlorin → 3 H+ + Siroheme  (cytoplasm)
   MetaNetX MNXR69900